Starch and sucrose metabolism in Homo sapiens
Subsystem of blankName (saracardoso/Metabolic_Models), a genome-scale metabolic model of Homo sapiens. It holds 38 reactions and 31 genes.

reaction | equation | compartment | EC | gene rule | PMID
MAR04122 | H2O + 2 NAD+ + UDP-glucose => 3 H+ + 2 NADH + UDP-glucuronate | cytosol | 1.1.1.22 | UGDH | 9737970, 9850599
MAR04837 | H2O + trehalose => 2 glucose | extracellular | 3.2.1.28 | TREH or PGGHG | 5125320, 8222277, 8773341, 9427547 Closed in the default model.
MAR09727 | UDP-glucose => H+ + UDP + glycogen | cytosol | 2.4.1.11 | GYS1 or GYS2 or PPP1R3C or PPP1R3B | - Closed in the default model.
MAR08568 | H2O + maltodecaose => fructose + maltononaose | cytosol | 3.2.1.1 | LYZL1 or AMY1B or AMY1C or AMY1A or AMY2B or AMY2A | - Closed in the default model.
MAR08570 | 2 H2O + maltononaose => 2 fructose + maltoheptaose | cytosol | 3.2.1.1 | LYZL1 or AMY1B or AMY1C or AMY1A or AMY2B or AMY2A | - Closed in the default model.
MAR08572 | H2O + maltoheptaose => fructose + maltohexaose | cytosol | 3.2.1.1 | LYZL1 or AMY1B or AMY1C or AMY1A or AMY2B or AMY2A | - Closed in the default model.
MAR08574 | H2O + maltohexaose => fructose + maltopentaose | cytosol | 3.2.1.1 | LYZL1 or AMY1B or AMY1C or AMY1A or AMY2B or AMY2A | - Closed in the default model.
MAR08576 | H2O + maltopentaose => fructose + maltotetraose | cytosol | 3.2.1.1 | LYZL1 or AMY1B or AMY1C or AMY1A or AMY2B or AMY2A | - Closed in the default model.
MAR08578 | H2O + maltotetraose => fructose + maltotriose | cytosol | 3.2.1.1 | LYZL1 or AMY1B or AMY1C or AMY1A or AMY2B or AMY2A | -
MAR08591 | H2O + maltotriose => glucose + maltose | cytosol | 3.2.1.20 | GANC or MGAM | - Closed in the default model.
MAR08582 | H2O + maltose => 2 fructose | cytosol | 3.2.1.1 | LYZL1 or AMY1B or AMY1C or AMY1A or AMY2B or AMY2A | - Closed in the default model.
MAR08587 | H2O + maltose => 2 glucose | cytosol | 3.2.1.20 | GANC or MGAM | - Closed in the default model.
MAR08580 | H2O + maltotriose => fructose + maltose | cytosol | 3.2.1.1 | LYZL1 or AMY1B or AMY1C or AMY1A or AMY2B or AMY2A | - Closed in the default model.
MAR08569 | H2O + maltodecaose => glucose + maltononaose | extracellular | 3.2.1.1 | LYZL1 or AMY1B or AMY1C or AMY1A or AMY2B or AMY2A | - Closed in the default model.
MAR08571 | 2 H2O + maltononaose => 2 glucose + maltoheptaose | extracellular | 3.2.1.1 | LYZL1 or AMY1B or AMY1C or AMY1A or AMY2B or AMY2A | - Closed in the default model.
MAR08573 | H2O + maltoheptaose => glucose + maltohexaose | extracellular | 3.2.1.1 | LYZL1 or AMY1B or AMY1C or AMY1A or AMY2B or AMY2A | - Closed in the default model.
MAR08575 | H2O + maltohexaose => glucose + maltopentaose | extracellular | 3.2.1.1 | LYZL1 or AMY1B or AMY1C or AMY1A or AMY2B or AMY2A | - Closed in the default model.
MAR08577 | H2O + maltopentaose => glucose + maltotetraose | extracellular | 3.2.1.1 | LYZL1 or AMY1B or AMY1C or AMY1A or AMY2B or AMY2A | - Closed in the default model.
MAR08579 | H2O + maltotetraose => glucose + maltotriose | extracellular | 3.2.1.1 | LYZL1 or AMY1B or AMY1C or AMY1A or AMY2B or AMY2A | - Closed in the default model.
MAR08581 | H2O + maltotriose => glucose + maltose | extracellular | 3.2.1.1 | LYZL1 or AMY1B or AMY1C or AMY1A or AMY2B or AMY2A | - Closed in the default model.
MAR03989 | H2O + maltose => 2 glucose | extracellular | 3.2.1.20 | CAPN3 or GAA or GANC or MGAM | 1885588, 2141837, 3128290, 6362728, 7358666 Closed in the default model.
MAR08592 | H2O + maltotriose => glucose + maltose | lysosome | 3.2.1.20 | GAA | -
MAR08589 | H2O + maltose => 2 glucose | lysosome | 3.2.1.20 | GAA | -
MAR08583 | 8 H2O + starch structure 1 => 8 glucose + starch structure 2 | extracellular | 3.2.1.3 | MGAM | - Closed in the default model.
MAR08584 | H2O + starch structure 2 => glucose + maltose | extracellular | 3.2.1.10 | SI | - Closed in the default model.
Alpha-Amylase, Extracellular (Glygn2 -> Glygn4) | 8 H2O + glycogenin G4G7 => 8 glucose + Glycogen, Structure 4 (Glycogenin-1,6-{2[1,4-Glc], [1,4-Glc]}) | extracellular | 3.2.1.1 | (SLC7A9 and SLC3A1) or SLC3A2 or AMY1B or AMY1C or AMY1A or AMY2B or AMY2A | - Closed in the default model.
Oligo-1, 6-Glucosidase (Glygn4 -> Glygn5), Extracellular | H2O + Glycogen, Structure 4 (Glycogenin-1,6-{2[1,4-Glc], [1,4-Glc]}) => glucose + Glycogen, Structure 5 (Glycogenin-2[1,4-Glc]) | extracellular | 3.2.1.10 | SI | - Closed in the default model.
Alpha, Alpha-Trehalase | H2O + trehalose => 2 glucose | cytosol | 3.2.1.28 | TREH or PGGHG | - Closed in the default model.
UDPglucose Pyrophosphohydrolase | H2O + UDP-glucose => 2 H+ + UMP + glucose-1-phosphate | extracellular | 3.6.1.45 | ENPP3 or ENPP1 | 11579996, 11946484, 12429023, 12846830, 1315502, 2822037, 2848456, 3001038, 4403504, 7532398, 7860751, 8001561
MAR05395 | glycogenin + 8 UDP-glucose => glycogenin G8 + 8 H+ + 8 UDP | cytosol | 2.4.1.186 | GYG2 or GYG1 | 12133002, 4475632, 5810070
MAR05396 | glycogenin G8 + 3 UDP-glucose => glycogenin G11 + 3 H+ + 3 UDP | cytosol | 2.4.1.11 | GYG2 or GYS1 or GYS2 or GYG1 | 12133002, 4475632, 5810070
MAR05397 | glycogenin G11 => glycogenin G4G7 | cytosol | 2.4.1.18 | GBE1 | 12133002, 4475632, 5810070
MAR05398 | glycogenin G4G7 + 3 Pi => 3 glucose-1-phosphate + glycogenin G4G4 | cytosol | 2.4.1.1 | PYGM or PYGL or PYGB | 12133002, 4475632, 5810070
MAR08585 | 1,3-bisphospho-D-glycerate + glucose-1-phosphate => 3-phospho-D-glycerate + glucose-1,6-bisphosphate | cytosol | 2.7.1.106 | PGM2L1 | -
MAR05399 | glycogenin G4G4 => glycogenin G7G1 | cytosol | 2.4.1.25 | AGL | 12133002, 4475632, 5810070
MAR05400 | glycogenin G7G1 + H2O => glucose + glycogenin G7 | cytosol | 3.2.1.33 | AGL | 12133002, 4475632, 5810070
MAR05401 | glycogenin G7 + 7 Pi => 7 glucose-1-phosphate + glycogenin | cytosol | 2.4.1.1 | PYGM or PYGL or PYGB | 12133002, 4475632, 5810070
Glycogen Debranching Enzyme | glycogenin G4G4 + H2O => glucose + glycogenin G7 | cytosol | 3.2.1.33 | AGL | 1374391

Genes: CAPN3, GAA, GANC, MGAM, UGDH, TREH, PGGHG, GYG2, GYG1, GYS1, GYS2, PPP1R3C, PPP1R3B, GBE1, PYGM, PYGL, PYGB, AGL, LYZL1, AMY1B, AMY1C, AMY1A, AMY2B, AMY2A, SI, PGM2L1, SLC7A9, SLC3A1, SLC3A2, ENPP3, ENPP1